One subsystem of Generic genome-scale metabolic model of Homo sapiens (saracardoso/Metabolic_Models), a genome-scale metabolic model of Homo sapiens: 86 reactions and 128 genes.

- NADP+ + retinol -> H+ + NADPH + retinal in the endoplasmic reticulum. NADP-Retinol Dehydrogenase (EC 1.1.1.300), encoded by RDH11 or DHRS9 or RDH8 or RDH10 or RDH12 or DHRS3.
- H2O + NAD+ + retinal -> 2 H+ + NADH + retinoate in the endoplasmic reticulum. Retinal:NAD+ Oxidoreductase (EC 1.2.1.36), encoded by ALDH1A2 or ALDH1A1.
- H+ + NADPH + O2 + retinoate -> 18-hydroxy-all-trans-retinoate + H2O + NADP+ in the endoplasmic reticulum. HMR_6658 (EC 1.14.14.1), encoded by CYP3A43 or CYP2D6 or CYP3A5 or CYP2C18 or CYP2E1 or CYP2J2 or CYP19A1 or CYP1B1 or CYP2C9 or CYP2C8 or CYP1A1 or CYP1A2 or CYP4B1 or CYP2U1 or CYP3A4 or CYP3A7 or CYP2C19 or CYP2S1 or CYP4F11 or CYP4Z1 or CYP4F12 or CYP4X1 or CYP4F8 or CYP2B6 or CYP2F1 or CYP2A13 or CYP2A7 or CYP2A6. PMID 12091498, 10823918.
- 9-cis-retinoate <-> retinoate in the endoplasmic reticulum. HMR_6660, no gene assigned. PMID 9647871.
- 13-cis-retinoate <-> retinoate in the endoplasmic reticulum. HMR_6662, no gene assigned. PMID 9647871.
- 13-cis-retinal + H2O + NAD+ <-> 2 H+ + NADH + retinoate in the endoplasmic reticulum. HMR_6674 (EC 1.2.1.36), encoded by ALDH1A2 or ALDH1A1. PMID 10559215.
- H+ + NADPH + O2 + retinoate -> 4-hydroxy-all-trans-retinoate + H2O + NADP+ in the endoplasmic reticulum. HMR_6701 (EC 1.14.-.-), encoded by CYP26A1.
- 4-hydroxy-all-trans-retinoate + H+ + NADPH + O2 -> 4-oxo-all-trans-retinoate + 2 H2O + NADP+ in the endoplasmic reticulum. HMR_6703 (EC 1.14.-.-), encoded by CYP26B1.
- 4-hydroxy-all-trans-retinoate + UDP-glucuronate -> H+ + rac-4-hydroxy-4-O-(beta-D-glucuronide)-all-trans-retinoate + UDP in the endoplasmic reticulum. HMR_6705 (EC 2.4.1.17), encoded by UGT2B10 or UGT2A3 or UGT2B28 or UGT3A1 or UGT2B4 or UGT1A6 or UGT3A2 or UGT2B7 or UGT2A1 or UGT2B15 or UGT2B17 or UGT2B11 or UGT1A5 or UGT1A9 or UGT1A1 or UGT1A8 or UGT1A10 or UGT1A3 or UGT1A7 or UGT1A4.
- retinoate + UDP-glucuronate -> retinoyl-glucuronide + UDP in the endoplasmic reticulum. HMR_8713 (EC 2.4.1.17), encoded by UGT1A1 or UGT1A8 or UGT1A10.
- H+ + NADPH + O2 + retinal -> 4-OH-retinal + H2O + NADP+ in the endoplasmic reticulum. HMR_6649 (EC 1.14.14.1), encoded by CYP1A2. PMID 9647871.
- retinal -> 9-cis-retinal in the endoplasmic reticulum. HMR_6650, encoded by RBP2 or RBP1. PMID 9647871.
- 9-cis-retinal + H2O + NAD+ <-> 9-cis-retinoate + 2 H+ + NADH in the endoplasmic reticulum. HMR_6652 (EC 1.2.1.36), encoded by ALDH1A2 or ALDH1A1. PMID 11007799, 11279029, 10559215.
- 9-cis-retinoate + NADPH + O2 -> 4-oxo-9-cis-retinoate + H+ + H2O + NADP+ in the endoplasmic reticulum. HMR_6665 (EC 1.14.-.-), encoded by CYP26B1. PMID 12091498, 10823918.
- 4-oxo-9-cis-retinoate + UDP-glucuronate -> 4-oxo-9-cis-retinoyl-beta-glucuronide + UDP in the endoplasmic reticulum. HMR_6669 (EC 2.4.1.17), encoded by UGT2B10 or UGT2A3 or UGT2B28 or UGT3A1 or UGT2B4 or UGT1A6 or UGT3A2 or UGT2B7 or UGT2A1 or UGT2B15 or UGT2B17 or UGT2B11 or UGT1A5 or UGT1A9 or UGT1A1 or UGT1A8 or UGT1A10 or UGT1A3 or UGT1A7 or UGT1A4. PMID 8295481.
- 9-cis-retinoate + UDP-glucuronate -> 9-cis-retinoyl-beta-D-glucuronide + UDP in the endoplasmic reticulum. HMR_6667 (EC 2.4.1.17), encoded by UGT2B10 or UGT2A3 or UGT2B28 or UGT3A1 or UGT2B4 or UGT1A6 or UGT3A2 or UGT2B7 or UGT2A1 or UGT2B15 or UGT2B17 or UGT2B11 or UGT1A5 or UGT1A9 or UGT1A1 or UGT1A8 or UGT1A10 or UGT1A3 or UGT1A7 or UGT1A4. PMID 8295481.
- 9-cis-retinal + H+ + NADPH + O2 -> 4-OH-9-cis-retinal + H2O + NADP+ in the endoplasmic reticulum. HMR_6654 (EC 1.14.14.1), encoded by CYP1A2. PMID 9647871.
- 4-OH-9-cis-retinal + H+ + NADPH + O2 -> 4-oxo-9-cis-retinal + 2 H2O + NADP+ in the endoplasmic reticulum. HMR_6656 (EC 1.14.14.1), encoded by CYP1A2.
- 13-cis-retinal <-> retinal in the endoplasmic reticulum. HMR_6673, no gene assigned. PMID 9647871.
- NAD+ + retinol -> H+ + NADH + retinal in the endoplasmic reticulum. Alcohol Dehydrogenase (EC 1.1.1.1, 1.1.1.105), encoded by HSD17B6 or RDH5 or ADHFE1 or SDR16C5 or ADH6 or ADH1A or ADH7 or ADH1B or ADH5 or ADH4 or ADH1C.
- H+ + NADPH + O2 + retinol -> 4-hydroxyvitamin A1 + H2O + NADP+ in the endoplasmic reticulum. HMR_6642 (EC 1.14.-.-), encoded by CYP26B1. PMID 9581846.
- 9-cis-retinal + H+ + NADH <-> 9-cis-retinol + NAD+ in the cytosol. HMR_6644 (EC 1.1.1.105), encoded by HSD17B6 or RDH5 or RDH16 or RLBP1 or DHRS4 or SDR16C5 or DHRS4L2 or RBP3.
- 9-cis-retinal + H+ + NADPH + O2 -> 4-OH-9-cis-retinal + H2O + NADP+ in the cytosol. HMR_6653 (EC 1.14.14.1), encoded by CYP1A2. PMID 9647871.
- 4-OH-9-cis-retinal + H+ + NADPH + O2 -> 4-oxo-9-cis-retinal + 2 H2O + NADP+ in the cytosol. HMR_6655 (EC 1.14.14.1), encoded by CYP1A2.
- 9,13-cis-retinoate <-> 9-cis-retinoate in the cytosol. HMR_6663 (EC 5.-.-.-), no gene assigned. PMID 9380738.
- 9-cis-retinoate <-> retinoate in the cytosol. HMR_6659, no gene assigned. PMID 9647871.
- H+ + NADPH + O2 + retinoate -> 18-hydroxy-all-trans-retinoate + H2O + NADP+ in the cytosol. HMR_6657 (EC 1.14.14.1), encoded by CYP3A43 or CYP2D6 or CYP3A5 or CYP2C18 or CYP2E1 or CYP2J2 or CYP19A1 or CYP1B1 or CYP2C9 or CYP2C8 or CYP1A1 or CYP1A2 or CYP4B1 or CYP2U1 or CYP3A4 or CYP3A7 or CYP2C19 or CYP2S1 or CYP4F11 or CYP4Z1 or CYP4F12 or CYP4X1 or CYP4F8 or CYP2B6 or CYP2F1 or CYP2A13 or CYP2A7 or CYP2A6. PMID 12091498, 10823918.
- 13-cis-retinoate <-> retinoate in the cytosol. HMR_6661, encoded by GSTM1. PMID 9647871.
- H+ + NADPH + O2 + retinoate -> 4-hydroxy-all-trans-retinoate + H2O + NADP+ in the cytosol. HMR_6700 (EC 1.14.-.-), encoded by CYP26A1.
- 4-hydroxy-all-trans-retinoate + H+ + NADPH + O2 -> 4-oxo-all-trans-retinoate + 2 H2O + NADP+ in the cytosol. HMR_6702 (EC 1.14.-.-), encoded by CYP26B1.
- 4-hydroxy-all-trans-retinoate + UDP-glucuronate -> H+ + rac-4-hydroxy-4-O-(beta-D-glucuronide)-all-trans-retinoate + UDP in the cytosol. HMR_6704 (EC 2.4.1.17), encoded by UGT2B10 or UGT2A3 or UGT2B28 or UGT3A1 or UGT2B4 or UGT1A6 or UGT3A2 or UGT2B7 or UGT2A1 or UGT2B15 or UGT2B17 or UGT2B11 or UGT1A5 or UGT1A9 or UGT1A1 or UGT1A8 or UGT1A10 or UGT1A3 or UGT1A7 or UGT1A4.
- 2 H+ + NADPH + retinoate <-> H2O + NADP+ + retinal in the cytosol. HMR_8698, no gene assigned.
- H2O + NAD+ + retinal -> 2 H+ + NADH + retinoate in the cytosol. HMR_6646 (EC 1.2.1.36), encoded by ALDH1A2 or ALDH1A1.
- H+ + NADPH + O2 + retinoate -> 4-hydroxyretinoic acid + H2O + NADP+ in the cytosol. HMR_8700, encoded by CYP2J2 or CYP2C9 or CYP2C8.
- O2 + 2 retinoate -> 2 4-oxo-13-cis-retinoate in the cytosol. HMR_8703, no gene assigned.
- 13-cis-oxo-retinoate <-> 4-oxo-13-cis-retinoate in the cytosol. HMR_8704, no gene assigned.
- ATP + CoA + retinoate -> AMP + PPi + retinoyl-CoA in the cytosol. HMR_8712, no gene assigned.
- H+ + NADPH + O2 + retinal -> 4-OH-retinal + H2O + NADP+ in the cytosol. HMR_6648 (EC 1.14.14.1), encoded by CYP1A2. PMID 9647871.
- retinal -> 11-cis-retinal in the cytosol. HMR_6651, encoded by RBP2 or RBP1.
- 11-cis-retinal + H+ + NADH <-> 11-cis-retinol + NAD+ in the cytosol. HMR_6638 (EC 1.1.1.105), encoded by HSD17B6 or RDH5 or RDH16 or RLBP1 or DHRS4 or SDR16C5 or DHRS4L2 or RBP3.
- 11-cis-retinol + PC-LD pool -> 1-lysolecithin pool + retinyl-ester in the cytosol. HMR_6639 (EC 2.3.1.135, 2.3.1.75), encoded by DGAT2 or RBP2 or RBP1 or LRAT or AWAT2 or DGAT1 or AWAT1.
- H2O + retinyl-ester -> H+ + retinol + fatty acid pool in the cytosol. HMR_6636 (EC 3.1.1.1, 3.1.1.3), encoded by PNPLA4 or LIPE or PNPLA3 or LIPG or AADAC or DAGLA or RBP4 or CES5A or DAGLB or LIPC or CEL or CES3 or CES2 or PNLIP or PNPLA2 or LIPF or PNLIPRP1 or CES1 or PNLIPRP3 or PNLIPRP2.
- NADP+ + retinol -> H+ + NADPH + retinal in the cytosol. HMR_6630 (EC 1.1.1.300), encoded by RDH11 or DHRS9 or RDH8 or RDH10 or RDH12 or DHRS3.
- 13-cis-retinal <-> retinal in the cytosol. HMR 6672, no gene assigned. PMID 9647871.
- APE + H+ + H2O <-> PE-LD pool + retinal in the cytosol. HMR_6690, no gene assigned.
- A2PE-H2 + H2O <-> APE + H+ + retinal in the cytosol. HMR_6691, no gene assigned.
- 9-cis-retinal <-> retinal in the cytosol. HMR_8702, no gene assigned.
- NAD+ + retinol -> H+ + NADH + retinal in the cytosol. HMR_6631 (EC 1.1.1.1, 1.1.1.105), encoded by HSD17B6 or RDH5 or ADHFE1 or SDR16C5 or ADH6 or ADH1A or ADH7 or ADH1B or ADH5 or ADH4 or ADH1C.
- NADPH + O2 + retinol -> 4-oxoretinol + H+ + H2O + NADP+ in the cytosol. HMR_6634 (EC 1.14.-.-), encoded by CYP26A1.
- PC-LD pool + retinol -> 1-lysolecithin pool + retinyl-ester in the cytosol. HMR_6635 (EC 2.3.1.135, 2.3.1.75), encoded by DGAT2 or RBP2 or RBP1 or LRAT or AWAT2 or DGAT1 or AWAT1.
- H2O + retinyl-ester -> 11-cis-retinol + H+ + fatty acid pool in the cytosol. HMR_6637 (EC 3.1.1.64), encoded by RPE65.
- 11-cis-retinol + palmitoyl-CoA <-> 11-cis-retinyl-palmitate + CoA in the cytosol. HMR_6671 (EC 2.3.1.75, 2.3.1.76, 2.3.1.135), encoded by DGAT2 or LRAT or AWAT2 or DGAT1 or AWAT1.
- 11-cis-retinal + H+ + NADPH <-> 11-cis-retinol + NADP+ in the cytosol. HMR_8709 (EC 1.1.1.105), encoded by HSD17B6 or RDH5 or RDH16 or RLBP1 or DHRS4 or SDR16C5 or DHRS4L2 or RBP3.
- 11-cis-retinol <-> retinol in the cytosol. HMR_8711, no gene assigned.
- retinol -> anhydroretinol + H2O in the cytosol. HMR_6640 (EC 4.2.1.-), encoded by RPP14 or SCARF2. PMID 9581846.
- H+ + NADPH + O2 + retinol -> 4-hydroxyvitamin A1 + H2O + NADP+ in the cytosol. HMR_6641 (EC 1.14.-.-), encoded by CYP26B1. PMID 9581846.
- retinol -> 9-cis-retinol in the cytosol. HMR_6643, encoded by RBP2 or RBP1.
- retinol -> 13-cis-retinol in the cytosol. HMR_6645, encoded by RBP2 or RBP1.
- 13-cis-retinal + H+ + NADH <-> 13-cis-retinol + NAD+ in the cytosol. HMR_8710 (EC 1.1.1.315), encoded by RDH5.
- 9-cis-retinoate + NADPH + O2 -> 4-oxo-9-cis-retinoate + H+ + H2O + NADP+ in the cytosol. HMR_6664 (EC 1.14.-.-), encoded by CYP26B1. PMID 12091498, 10823918.
- 4-oxo-9-cis-retinoate + UDP-glucuronate <-> 4-oxo-9-cis-retinoyl-beta-glucuronide + UDP in the cytosol. HMR_6668 (EC 2.4.1.17), encoded by UGT2B10 or UGT2A3 or UGT2B28 or UGT3A1 or UGT2B4 or UGT1A6 or UGT3A2 or UGT2B7 or UGT2A1 or UGT2B15 or UGT2B17 or UGT2B11 or UGT1A5 or UGT1A9 or UGT1A1 or UGT1A8 or UGT1A10 or UGT1A3 or UGT1A7 or UGT1A4. PMID 8295481.
- 4-oxo-9-cis-retinoate + H+ + NADPH <-> 9-cis-4-oxo-13,14-dihydro-retinoate + NADP+ in the cytosol. HMR_6670 (EC 1.1.1.-), encoded by HSD17B14 or HSD3B7 or DHRS2 or HTATIP2 or RDH10 or MDH1B or RDH12 or CBR4 or CTBP1 or RDH13 or BDH2 or HSD11B1L or SDR9C7 or SDR16C5 or HSD11B2 or SDR42E2 or SDR42E1 or WWOX or AKR1C1 or ADH5 or AKR1B10 or HSD17B11 or AKR1C4 or HSD17B8 or AKR1B15 or RDH14. PMID 12117568.
- 9-cis-retinoate + UDP-glucuronate -> 9-cis-retinoyl-beta-D-glucuronide + UDP in the cytosol. HMR_6666 (EC 2.4.1.17), encoded by UGT2B10 or UGT2A3 or UGT2B28 or UGT3A1 or UGT2B4 or UGT1A6 or UGT3A2 or UGT2B7 or UGT2A1 or UGT2B15 or UGT2B17 or UGT2B11 or UGT1A5 or UGT1A9 or UGT1A1 or UGT1A8 or UGT1A10 or UGT1A3 or UGT1A7 or UGT1A4. PMID 8295481.
- 13-cis-retinal + H2O + NAD+ <-> 13-cis-retinoate + 2 H+ + NADH in the cytosol. HMR_6675 (EC 1.2.1.36), encoded by ALDH1A2 or ALDH1A1. PMID 10559215, 11007799.
- 13-cis-retinoate + UDP-glucuronate -> 13-cis-retinoyl-glucuronide + UDP in the cytosol. HMR_6679 (EC 2.4.1.17), encoded by UGT2B10 or UGT2A3 or UGT2B28 or UGT3A1 or UGT2B4 or UGT1A6 or UGT3A2 or UGT2B7 or UGT2A1 or UGT2B15 or UGT2B17 or UGT2B11 or UGT1A5 or UGT1A9 or UGT1A1 or UGT1A8 or UGT1A10 or UGT1A3 or UGT1A7 or UGT1A4. PMID 10702251.
- 13-cis-retinoate + H+ + NADPH + O2 -> 4-oxo-13-cis-retinoate + H2O + NADP+ in the cytosol. HMR_6681 (EC 1.14.-.-), encoded by CYP26B1. PMID 12091498, 10823918.
- 13-cis-retinoate + H+ + NADPH + O2 -> 5,6-epoxy-13-cis-retinoate + H2O + NADP+ in the cytosol. HMR_6683 (EC 1.14.-.-), encoded by CYP26B1. PMID 11221542.
- 5,6-epoxy-13-cis-retinoate + UDP-glucuronate -> rac-5,6-epoxy-retinoyl-beta-D-glucuronide + UDP in the cytosol. HMR_6685 (EC 2.4.1.17), encoded by UGT2B10 or UGT2A3 or UGT2B28 or UGT3A1 or UGT2B4 or UGT1A6 or UGT3A2 or UGT2B7 or UGT2A1 or UGT2B15 or UGT2B17 or UGT2B11 or UGT1A5 or UGT1A9 or UGT1A1 or UGT1A8 or UGT1A10 or UGT1A3 or UGT1A7 or UGT1A4. PMID 10702251.
- 13-cis-retinoate + H+ + NADPH + O2 -> 5,8-epoxy-13-cis-retinoate + H2O + NADP+ in the cytosol. HMR_6687 (EC 1.14.-.-), encoded by CYP26B1. PMID 11221542.
- 13-cis-retinal + H2O + NADP+ <-> 13-cis-retinoate + 2 H+ + NADPH in the cytosol. HMR_8699, no gene assigned.
- 2 13-cis-retinoate + O2 -> 2 13-cis-oxo-retinoate in the cytosol. HMR_8706, no gene assigned.
- 13-cis-retinal + H2O + NAD+ <-> 13-cis-retinoate + 2 H+ + NADH in the endoplasmic reticulum. HMR_6676 (EC 1.2.1.36), encoded by ALDH1A2 or ALDH1A1. PMID 10559215, 11007799.
- 13-cis-retinoate + UDP-glucuronate -> 13-cis-retinoyl-beta-D-glucuronide + UDP in the endoplasmic reticulum. HMR_6680 (EC 2.4.1.17), encoded by UGT2B10 or UGT2A3 or UGT2B28 or UGT3A1 or UGT2B4 or UGT1A6 or UGT3A2 or UGT2B7 or UGT2A1 or UGT2B15 or UGT2B17 or UGT2B11 or UGT1A5 or UGT1A9 or UGT1A1 or UGT1A8 or UGT1A10 or UGT1A3 or UGT1A7 or UGT1A4. PMID 10702251.
- 13-cis-retinoate + H+ + NADPH + O2 -> 4-oxo-13-cis-retinoate + H2O + NADP+ in the endoplasmic reticulum. HMR_6682 (EC 1.14.-.-), encoded by CYP26B1. PMID 12091498, 10823918.
- 13-cis-retinoate + H+ + NADPH + O2 -> 5,6-epoxy-13-cis-retinoate + H2O + NADP+ in the endoplasmic reticulum. HMR_6684 (EC 1.14.-.-), encoded by CYP26B1. PMID 11221542.
- 5,6-epoxy-13-cis-retinoate + UDP-glucuronate -> rac-5,6-epoxy-retinoyl-beta-D-glucuronide + UDP in the endoplasmic reticulum. HMR_6686 (EC 2.4.1.17), encoded by UGT2B10 or UGT2A3 or UGT2B28 or UGT3A1 or UGT2B4 or UGT1A6 or UGT3A2 or UGT2B7 or UGT2A1 or UGT2B15 or UGT2B17 or UGT2B11 or UGT1A5 or UGT1A9 or UGT1A1 or UGT1A8 or UGT1A10 or UGT1A3 or UGT1A7 or UGT1A4. PMID 10702251.
- 13-cis-retinoate + UDP-glucuronate -> 13-cis-retinoyl-glucuronide + UDP in the endoplasmic reticulum. HMR_8717 (EC 2.4.1.17), encoded by UGT1A1 or UGT1A8 or UGT1A10.
- 13-cis-retinal + H+ + NADPH + O2 -> 4-OH-13-cis-retinal + H2O + NADP+ in the cytosol. HMR_6677 (EC 1.14.-.-), encoded by CYP26A1. PMID 9647871.
- 13-cis-retinal + H+ + NADPH + O2 -> 4-OH-13-cis-retinal + H2O + NADP+ in the endoplasmic reticulum. HMR_6678 (EC 1.14.-.-), encoded by CYP26A1. PMID 9647871.
- A2PE-H2 + FAD <-> A2PE + FADH2 in the cytosol. HMR_6692, no gene assigned.
- A2PE + H2O <-> H+ + N-retinylidene-N-retinylethanolamine + phosphatidate-LD-PE pool in the cytosol. HMR_6693, no gene assigned.
- N-retinylidene-N-retinylethanolamine <-> iso-A2E(13-cis) in the cytosol. HMR_6694, no gene assigned. PMID 10852960, 11756445, 11756445.
- N-retinylidene-N-retinylethanolamine <-> iso-A2E(11-cis) in the cytosol. HMR_6695, no gene assigned. PMID 11756445, 10852960, 11756445.
- N-retinylidene-N-retinylethanolamine <-> iso-A2E(9-cis) in the cytosol. HMR_6697, no gene assigned. PMID 10852960, 11756445, 11756445.
- N-retinylidene-N-retinylethanolamine <-> iso-A2E(9,13-di-cis) in the cytosol. HMR_6699, no gene assigned. PMID 11756445, 10852960, 11756445.
- beta-carotene + O2 -> 2 retinal in the cytosol. HMR_8697 (EC 3.1.6.14), encoded by BCO1.

Subsystem: Retinol metabolism